Cardiolipin Biosynthesis CL(14:0/18:3(6Z,9Z,12Z)/20:3(8Z,11Z,14Z)/20:3(8Z,11Z,14Z)) (SMP0083261, PW084279)

Organism: Caenorhabditis elegans
Category: Metabolic

Description
Cardiolipin (CL) is an important component of the inner mitochondrial membrane where it constitutes about 20% of the total lipid composition. It is essential for the optimal function of numerous enzymes that are involved in mitochondrial energy metabolism (Wikipedia). Cardiolipin biosynthesis occurs mainly in the mitochondria, but there also exists an alternative synthesis route for CDP-diacylglycerol that takes place in the endoplasmic reticulum. This second route may supplement this pathway. All membrane-localized enzymes are coloured dark green in the image. First, dihydroxyacetone phosphate (or glycerone phosphate) from glycolysis is used by the cytosolic enzyme glycerol-3-phosphate dehydrogenase [NAD(+)] to synthesize sn-glycerol 3-phosphate. Second, the mitochondrial outer membrane enzyme glycerol-3-phosphate acyltransferase esterifies an acyl-group to the sn-1 position of sn-glycerol 3-phosphate to form 1-acyl-sn-glycerol 3-phosphate (lysophosphatidic acid or LPA). Third, the enzyme 1-acyl-sn-glycerol-3-phosphate acyltransferase converts LPA into phosphatidic acid (PA or 1,2-diacyl-sn-glycerol 3-phosphate) by esterifying an acyl-group to the sn-2 position of the glycerol backbone. PA is then transferred to the inner mitochondrial membrane to continue cardiolipin synthesis. Fourth, magnesium-dependent phosphatidate cytidylyltransferase catalyzes the conversion of PA into CDP-diacylglycerol. Fifth, CDP-diacylglycerol--glycerol-3-phosphate 3-phosphatidyltransferase synthesizes phosphatidylglycerophosphate (PGP). Sixth, phosphatidylglycerophosphatase and protein-tyrosine phosphatase dephosphorylates PGP to form phosphatidylglycerol (PG). Last, cardiolipin synthase catalyzes the synthesis of cardiolipin by transferring a phosphatidyl group from a second CDP-diacylglycerol to PG.

Reactions and transport
1. NADH + Dihydroxyacetone phosphate + Hydrogen Ion => NAD + Glycerol 3-phosphate; catalyst: Glycerol-3-phosphate dehydrogenase [NAD(+)], cytoplasmic (gpdh-2)
2. Tetradecanoyl-CoA + Glycerol 3-phosphate => Coenzyme A + LPA(14:0/0:0); catalyst: Probable glycerol-3-phosphate acyltransferase, mitochondrial (acl-6)
3. LPA(14:0/0:0) + gamma-Linolenoyl-CoA => Coenzyme A + PA(14:0/18:3(6Z,9Z,12Z)); catalyst: Putative 1-acyl-sn-glycerol-3-phosphate acyltransferase acl-1 (acl-1)
4. Transport: PA(14:0/18:3(6Z,9Z,12Z)) [Mitochondrial Outer Membrane] => PA(14:0/18:3(6Z,9Z,12Z)) [Mitochondrial Inner Membrane]
5. Cytidine triphosphate + PA(14:0/18:3(6Z,9Z,12Z)) => CDP-DG(14:0/18:3(6Z,9Z,12Z)) + Pyrophosphate; catalyst: Phosphatidate cytidylyltransferase (cdgs-1); EC 2.7.7.41
6. CDP-DG(14:0/18:3(6Z,9Z,12Z)) + Glycerol 3-phosphate => Cytidine monophosphate + PGP(14:0/18:3(6Z,9Z,12Z)); catalyst: CDP-diacylglycerol--glycerol-3-phosphate 3-phosphatidyltransferase (pgs-1); EC 2.7.8.5
7. PGP(14:0/18:3(6Z,9Z,12Z)) + Water => PG(14:0/18:3(6Z,9Z,12Z)) + Phosphate; catalyst: Uncharacterized protein (F13D11.3)
8. CDP-DG(20:3(8Z,11Z,14Z)/20:3(8Z,11Z,14Z)) + PG(14:0/18:3(6Z,9Z,12Z)) => Cytidine monophosphate + CL(14:0/18:3(6Z,9Z,12Z)/20:3(8Z,11Z,14Z)/20:3(8Z,11Z,14Z)); catalyst: Probable cardiolipin synthase (CMP-forming) (crls-1)

Linked pathways
Glycolysis via Dihydroxyacetone phosphate

Proteins
Probable glycerol-3-phosphate dehydrogenase 2 (gpdh-2, P34517); Probable cardiolipin synthase (CMP-forming) (crls-1, O01916); Uncharacterized protein (F13D11.3, Q19388); CDP-diacylglycerol--glycerol-3-phosphate 3-phosphatidyltransferase (pgs-1, Q9BL79); Phosphatidate cytidylyltransferase (cdgs-1, P53439); Putative 1-acyl-sn-glycerol-3-phosphate acyltransferase acl-1 (acl-1, Q93841); Probable glycerol-3-phosphate acyltransferase, mitochondrial (acl-6, Q22949)

Metabolites
CDP-DG(14:0/18:3(6Z,9Z,12Z)); CDP-DG(20:3(8Z,11Z,14Z)/20:3(8Z,11Z,14Z)); CL(14:0/18:3(6Z,9Z,12Z)/20:3(8Z,11Z,14Z)/20:3(8Z,11Z,14Z)); Coenzyme A; Cytidine monophosphate; Cytidine triphosphate; Dihydroxyacetone phosphate; Glycerol 3-phosphate; Hydrogen Ion; LPA(14:0/0:0); NAD; NADH; PA(14:0/18:3(6Z,9Z,12Z)); PG(14:0/18:3(6Z,9Z,12Z)); PGP(14:0/18:3(6Z,9Z,12Z)); Phosphate; Pyrophosphate; Tetradecanoyl-CoA; Water; gamma-Linolenoyl-CoA

References
PMID 22409430, PMID 28978773, PMID 26121959